One subsystem of 378_genome (pavan-kumar-s/community_modelling), a genome-scale metabolic model of an organism or community that the file does not name: 7 reactions and 1 gene.

1. pyruvate:pyruvate acetaldehydetransferase (decarboxylating), EC 2.2.1.6, 4.1.3.18
   2 Pyruvate + H+ -> CO2 + ALCTT  (cytosol)
   Genes: NODE_1_2196092_2194413

2. 2-Acetolactate pyruvate-lyase (carboxylating), EC 2.2.1.6, 4.1.3.18
   ALCTT + TPP <-> Pyruvate + 2-Hydroxyethyl-ThPP  (cytosol)
   Genes: NODE_1_2196092_2194413

3. pyruvate:thiamin diphosphate acetaldehydetransferase (decarboxylating), EC 2.2.1.6, 4.1.3.18
   Pyruvate + H+ + TPP -> CO2 + 2-Hydroxyethyl-ThPP  (cytosol)
   Genes: NODE_1_2196092_2194413

4. (S)-2-Aceto-2-hydroxybutanoate pyruvate-lyase (carboxylating), EC 2.2.1.6, 4.1.3.18
   2-Hydroxyethyl-ThPP + 2-Oxobutyrate <-> TPP + 2-Aceto-2-hydroxybutanoate  (cytosol)
   Genes: NODE_1_2196092_2194413

5. (S)-2-Acetolactate pyruvate-lyase (carboxylating), EC 2.2.1.6, 4.1.3.18
   TPP + (2S)-2-hydroxy-2-methyl-3-oxobutanoate <-> Pyruvate + 2-Hydroxyethyl-ThPP  (cytosol)
   Genes: NODE_1_2196092_2194413

6. pyruvate:2-oxobutanoate acetaldehydetransferase (decarboxylating), EC 2.2.1.6, 4.1.3.18
   Pyruvate + H+ + 2-Oxobutyrate -> CO2 + 2-Aceto-2-hydroxybutanoate  (cytosol)
   Genes: NODE_1_2196092_2194413

7. pyruvate:pyruvate acetaldehydetransferase (decarboxylating), EC 2.2.1.6, 4.1.3.18
   2 Pyruvate + H+ -> CO2 + (2S)-2-hydroxy-2-methyl-3-oxobutanoate  (cytosol)
   Genes: NODE_1_2196092_2194413

Subsystem: pyruvate fermentation to (S)-acetoin